De Novo Triacylglycerol Biosynthesis TG(24:1(15Z)/20:1(11Z)/22:5(7Z,10Z,13Z,16Z,19Z)) (PW138933)

Organism: Mus musculus
Category: Metabolic
Propagated by homology from PW024806

Summary
A triglyceride (TG, triacylglycerol, TAG, or triacylglyceride) is an ester derived from glycerol and three fatty acids. Triglycerides are the main constituents of body fat in humans and other animals, as well as vegetable fat. They are also present in the blood to enable the bidirectional transference of adipose fat and blood glucose from the liver, and are a major component of human skin oils. (Wikipedia) De novo biosynthesis of triglycerides is also known as the phosphatidic acid pathway, and it is mainly associated with the liver and adipose tissue. All membrane-localized enzymes are coloured dark green in the image. First, dihydroxyacetone phosphate (or glycerone phosphate) from glycolysis is used by the cytosolic enzyme glycerol-3-phosphate dehydrogenase [NAD(+)] to synthesize sn-glycerol 3-phosphate. Second, the mitochondrial outer membrane enzyme glycerol-3-phosphate acyltransferase esterifies an acyl-group to the sn-1 position of sn-glycerol 3-phosphate to form 1-acyl-sn-glycerol 3-phosphate (lysophosphatidic acid or LPA). The next three steps are localized to the endoplasmic reticulum membrane. The enzyme 1-acyl-sn-glycerol-3-phosphate acyltransferase converts LPA into phosphatidic acid (1,2-diacyl-sn-glycerol 3-phosphate) by esterifying an acyl-group to the sn-2 position of the glycerol backbone. Next, magnesium-dependent phosphatidate phosphatase catalyzes the conversion of phosphatidic acid into diacylglycerol. Last, the enzyme diacylglycerol O-acyltransferase synthesizes triacylglycerol from diacylglycerol and a fatty acyl-CoA.

Reactions among these elements
1. Dihydroxyacetone phosphate + NADH => Glycerol 3-phosphate + NAD; catalysed by Glycerol-3-phosphate dehydrogenase [NAD(+)], cytoplasmic (Gpd1)
2. Nervonoyl-CoA + Glycerol 3-phosphate => Coenzyme A + LysoPA(24:1(15Z)/0:0); catalysed by Glycerol-3-phosphate acyltransferase (Gpam)
3. LysoPA(24:1(15Z)/0:0) + Gondoyl-CoA => Coenzyme A + PA(24:1(15Z)/20:1(11Z)); catalysed by 1-Acyl-sn-glycerol-3-phosphate acyltransferase
4. PA(24:1(15Z)/20:1(11Z)) + Water => DG(24:1(15Z)/20:1(11Z)/0:0) + Phosphate; catalysed by Phosphatidate phosphatase
5. DG(24:1(15Z)/20:1(11Z)/0:0) + Clupanodonoyl-CoA => TG(24:1(15Z)/20:1(11Z)/22:5(7Z,10Z,13Z,16Z,19Z)) + Coenzyme A; catalysed by Diacylglycerol O-acyltransferase

Proteins
Glycerol-3-phosphate dehydrogenase [NAD(+)], cytoplasmic (Gpd1, P13707); Glycerol-3-phosphate dehydrogenase [NAD(+)], cytoplasmic (Gpd1, Q5DTS5); Glycerol-3-phosphate acyltransferase; 1-acyl-sn-glycerol-3-phosphate acyltransferase

Genes in the diagram
Gpam, Agpat1, Lpin1, Dgat1

Metabolites
Clupanodonoyl-CoA; Coenzyme A; DG(24:1(15Z)/20:1(11Z)/0:0); Dihydroxyacetone phosphate; Glycerol 3-phosphate; Gondoyl-CoA; Hydrogen Ion; LysoPA(24:1(15Z)/0:0); NAD; NADH; Nervonoyl-CoA; PA(24:1(15Z)/20:1(11Z)); Phosphate; TG(24:1(15Z)/20:1(11Z)/22:5(7Z,10Z,13Z,16Z,19Z)); Water